A KEGG organism pathway
Organism: Micromonospora sp. SH-82 (Prokaryotes > Bacteria > Actinomycetota > Micromonospora)
Derived from the reference map by orthology, which does not show that the pathway is active here.
Only part of this genome's gene assignments is listed here.

Reactions
Methylmalonyl-CoA + Malonyl-CoA => Tylactone. 5 Methylmalonyl-CoA + 2 Malonyl-CoA + (2S)-Ethylmalonyl-CoA + 7 NADPH + 7 H+ <=> 8 CoA + Tylactone + 8 CO2 + 3 H2O + 7 NADP+ (R06448). Catalysed by tylactone synthase 3: WHN02_15940.
6-Deoxyerythronolide B => Erythronolide B. 6-Deoxyerythronolide B + 2 Reduced ferredoxin + 2 H+ + Oxygen <=> Erythronolide B + 2 Oxidized ferredoxin + H2O (R05270, EC 1.14.15.35). Catalysed by 6-deoxyerythronolide B hydroxylase: eryF (WHN02_15970).
Erythronolide B => 3-O-alpha-Mycarosylerythronolide B. Erythronolide B + dTDP-L-mycarose <=> 3-O-alpha-Mycarosylerythronolide B + dTDP (R05530, EC 2.4.1.328). Catalysed by erythronolide mycarosyltransferase: WHN02_15925.
3-O-alpha-Mycarosylerythronolide B => Erythromycin D. dTDP-D-desosamine + 3-O-alpha-Mycarosylerythronolide B <=> Erythromycin D + dTDP (R05531, EC 2.4.1.278). Catalysed by 3-alpha-mycarosylerythronolide B desosaminyl transferase: WHN02_15955.
Erythromycin C => Megalomicin A. Erythromycin C + dTDP-L-megosamine <=> Megalomicin A + dTDP (R06506). Catalysed by TDP-megosamine glycosyltransferase: WHN02_15890; TDP-megosamine glycosyltransferase auxiliary protein: WHN02_15885.
Megalomicin A <=> Megalomicin B (R06503). Catalysed by mycarose O-acyltransferase: WHN02_15895.
Megalomicin A <=> Megalomicin C1 (R06504). Catalysed by mycarose O-acyltransferase: WHN02_15895.
Megalomicin A <=> Megalomicin C2 (R06505). Catalysed by mycarose O-acyltransferase: WHN02_15895.

The pathway described above: Biosynthesis of 12-, 14- and 16-membered macrolides - Micromonospora sp. SH-82
KEGG pathway micn00522
Class: Metabolism > Metabolism of terpenoids and polyketides
